EMBL GEMs Campylobacter coli aerotolerant OR12, a genome-scale metabolic model of Campylobacter coli aerotolerant OR12: subsystems with one or two reactions
The model file names no subsystems; reactions are grouped by the subsystem or pathway that their identifiers have in BiGG, VMH, KEGG or MetaCyc, so a group may be only a fragment of its pathway.

Tyrosine metabolism
1. 4 carboxy 2 hydroxymuconate 6 semialdehyde dehydrogenase (4C2HM6SADH), EC 1.2.1.60
   H2O + NAD+ + 2-Hydroxy-5-carboxymethylmuconate-Semialdehyde -> 2 H+ + NADH + 5-Carboxymethyl-2-hydroxymuconate  (cytosol)
2. 2-hydroxyhepta-2,4-diene-1,7-dioate isomerase (HHDDI)
   2-Hydroxyhepta-2-4-dienedioate <-> 2-Oxohept-3-ene-1,7-dioate  (cytosol)
   Genes: WP_002779271.1

Propanoate metabolism
1. Acetyl-CoA synthase (propionate) (ACS2), EC 6.2.1.17
   ATP + CoA + Propionate (n-C3:0) -> AMP + Propanoyl-CoA + Diphosphate  (cytosol)
   Genes: FOC43_RS06150

Thiamine metabolism
1. 4 amino 5 hydroxymethyl 2 methylpyrimidine synthetase (AHMMPS)
   5-amino-1-(5-phospho-D-ribosyl)imidazole + 2 H+ -> 4-Amino-5-hydroxymethyl-2-methylpyrimidine + Glycolaldehyde + Phosphate  (cytosol)
   Genes: WP_002787251.1

IMP Biosynthesis
1. Phosphoribosylaminoimidazole carboxylase (AIRCr), EC 4.1.1.21
   5-amino-1-(5-phospho-D-ribosyl)imidazole + CO2 <-> 5-amino-1-(5-phospho-D-ribosyl)imidazole-4-carboxylate + H+  (cytosol)
   Genes: purE

Purine metabolism
1. Allantoin transport in via proton symport (ALLTNt2r)
   Allantoin [extracellular space] + H+ [extracellular space] <-> Allantoin [cytosol] + H+ [cytosol]

Phenylalanine, tyrosine and tryptophan biosynthesis
1. Anthranilate synthase 2 (ANS2), EC 4.1.3.27
   Chorismate + Ammonium -> Anthranilate + H+ + H2O + Pyruvate  (cytosol)
   Genes: FOC43_RS03055 and FOC43_RS05735

ATP-driven transport
1. L-arginine transport via ABC system (ARGabc), EC 3.6.3.21
   ATP [cytosol] + H2O [cytosol] + L-Arginine [extracellular space] -> ADP [cytosol] + L-Arginine [cytosol] + H+ [cytosol] + Phosphate [cytosol]
   Genes: FOC43_RS02970 and WP_002793738.1 and WP_058914641.1
2. L-threonine transport via ABC system (THRabc)
   ATP [cytosol] + H2O [cytosol] + L-Threonine [extracellular space] -> ADP [cytosol] + H+ [cytosol] + Phosphate [cytosol] + L-Threonine [cytosol]
   Genes: WP_002779026.1 and FOC43_RS02575 and FOC43_RS02570 and WP_002826481.1 and WP_025399010.1

Fatty acid synthesis
1. C180SN
   Acetoacetyl-ACP + 23 H+ + 7 Malonyl-[acyl-carrier protein] + 16 NADPH -> 7 Acyl carrier protein + 7 CO2 + 8 H2O + 16 NADP+ + Octadecanoyl-ACP (n-C18:0ACP)  (cytosol)
   Genes: WP_002778432.1 and fabZ and FOC43_RS05255 and WP_002787815.1
2. KAS HP2 (KAS_HP2)
   2 H+ + Malonyl-[acyl-carrier protein] + NADPH + Palmitoyl-ACP (n-C16:0ACP) -> (R)-3-Hydroxyoctadecanoyl-[acyl-carrier protein] + Acyl carrier protein + CO2 + NADP+  (cytosol)
   Genes: WP_002778432.1 and fabZ and FOC43_RS05255 and WP_002787815.1

ROS Detoxification
1. CCP, EC 1.11.1.5
   2 H+ + Hydrogen peroxide + 2 Ferrocytochrome c-553 -> 2 H2O + 2 Ferricytochrome c-553  (cytosol)
   Genes: FOC43_RS05670

Glycerolipid Synthesis
1. CDAPPA HP (CDAPPA_HP), EC 3.6.1.26
   H2O + CDP-Diacylglycerol Hp specific -> CMP + 2 H+ + Phosphatidic acid Hp specific  (cytosol)
2. DASYN HP (DASYN_HP), EC 2.7.7.41
   CTP + H+ + Phosphatidic acid Hp specific <-> Diphosphate + CDP-Diacylglycerol Hp specific  (cytosol)
   Genes: WP_002780542.1

Nucleotide Metabolism
1. CTP synthase  NH3 (CTPS1), EC 6.3.4.2
   ATP + Ammonium + UTP -> ADP + CTP + 2 H+ + Phosphate  (cytosol)
   Genes: FOC43_RS07455

Pyrimidine metabolism
1. DCTP deaminase (DCTPD2), EC 3.5.4.13
   CTP + H+ + H2O -> Ammonium + UTP  (cytosol)
   Genes: dcd

Secondary transporters
1. 2-dehydro-3-deoxy-D-gluconate transport via proton symport, reversible (DDGLCNt2r)
   2-Dehydro-3-deoxy-D-gluconate [extracellular space] + H+ [extracellular space] <-> 2-Dehydro-3-deoxy-D-gluconate [cytosol] + H+ [cytosol]

UTP/CTP de novo Synthesis
1. DHORD3, EC 1.3.3.1
   (S)-Dihydroorotate + Menaquinone 6 <-> Orotate + Menaquinol 6  (cytosol)
   Genes: WP_002776710.1

Fatty acid activation
1. Fatty acid  CoA ligase  octadecanoate (FACOAL180), EC 6.2.1.3
   ATP + CoA + Octadecanoate (n-C18:0) -> AMP + Diphosphate + Stearoyl-CoA (n-C18:0CoA)  (cytosol)

Methane metabolism
1. Formate dehydrogenase (FDH), EC 1.2.1.2
   Formate + NAD+ -> CO2 + NADH  (cytosol)
   Genes: fdhD and WP_002784096.1

Wood Ljungadhl Pathway
1. Formate Dehydrogenase(Ferredoxin dependent) (FDH7)
   CO2 + H+ + Ferredoxin (reduced form 4:2) -> Formate + Ferredoxin (oxidized form 4:2)  (cytosol)
   Genes: WP_002784096.1

Galactose metabolism
1. Galactose 1 phosphate uridylyltransferase (GALT), EC 2.7.7.64
   Alpha-D-Galactose 1-phosphate + H+ + UTP <-> Diphosphate + UDPgalactose  (cytosol)

Putative Transporters
1. D-glucarate transport via proton symport, reversible (GLCRt2r)
   D-Glucarate [extracellular space] + H+ [extracellular space] <-> D-Glucarate [cytosol] + H+ [cytosol]

Glyoxylate and dicarboxylate metabolism
1. Glycolate oxidase (GLYCTO1), EC 1.1.3.15
   Glycolate + O2 -> Glyoxylate + Hydrogen peroxide  (cytosol)
   Genes: WP_002792246.1

Calvin cycle/Pentose phosphate pathway
1. Glyoxalase I; Ni-dependent (GLYOX_1), EC 4.4.1.5
   (R)-S-Lactoylglutathione <-> Reduced glutathione + Methylglyoxal  (cytosol)

Butanoate metabolism
1. HCO3 equilibration reaction (HCO3E), EC 4.2.1.1
   CO2 + H2O <-> H+ + Bicarbonate  (cytosol)
   Genes: WP_002851887.1 (can also be spontaneous)

Central Metabolism
1. Inositol 2-dehydrogenase (INS2D), EC 1.1.1.18
   Myo-Inositol + NAD+ -> H+ + NADH + 2-Inosose  (cytosol)
   Genes: WP_002812537.1

Carbohydrates and related molecules
1. Inositol catabolic reactions  lumped (INSCR)
   ATP + 2-Inosose -> ADP + Dihydroxyacetone phosphate + 2 H+ + Malonate semialdehyde  (cytosol)
2. Methyl cis aconitase (MCA)
   2-Methylcitrate <-> Methylisocitrate  (cytosol)
   Genes: prpD

Fructose and mannose metabolism
1. Mannose 1 phosphate guanylyltransferase (MAN1PT), EC 2.7.7.13
   GTP + H+ + D-Mannose 1-phosphate -> GDP-D-mannose + Diphosphate  (cytosol)
   Genes: WP_002823269.1

Polyprenyl Metabolism
1. 2C-methyl-D-erythritol 2,4 cyclodiphosphate dehydratase (MECDPDH)
   2-C-methyl-D-erythritol 2,4-cyclodiphosphate + H+ -> 1-hydroxy-2-methyl-2-(E)-butenyl 4-diphosphate + H2O  (cytosol)
   Genes: ispG

Inositol phosphate metabolism
1. Myo Inositol 1 phosphate synthase (MI1PS), EC 5.5.1.4
   D-Glucose 6-phosphate -> 1D-myo-Inositol 1-phosphate  (cytosol)

Nicotinate and nicotinamide metabolism
1. NAPRTase (NAPRT), EC 2.4.2.11
   H+ + Nicotinate + 5-Phospho-alpha-D-ribose 1-diphosphate -> Nicotinate D-ribonucleotide + Diphosphate  (cytosol)
   Genes: WP_025399285.1

Biomass and maintenance functions
1. Nucleoside-triphosphatase (ATP) (NTP1), EC 3.6.4.9
   ATP + H2O -> ADP + H+ + Phosphate  (cytosol)
   Genes: ftsH or WP_002811489.1
2. ATP maintenance requirement (ATPM), EC 3.6.1.15, 3.6.1.3, 3.6.1.5
   ATP + H2O -> ADP + H+ + Phosphate  (cytosol)
   Genes: none (spontaneous)

Nitrite metabolism
1. NTRARz
   Nitrate + Reduced thioredoxin -> H2O + Nitrite + Oxidized thioredoxin  (cytosol)
   Genes: FOC43_RS05790

Aromatic Acid Breakdown
1. Phenylacetic acid transport via outer membrane porin (PACt1)
   Phenylacetic acid [extracellular space] <-> Phenylacetic acid [periplasm]

Sulfur metabolism
1. PAPSSH, EC 3.6.2.2
   H2O + 3'-Phosphoadenylyl sulfate -> 2 H+ + Adenosine 3',5'-bisphosphate + Sulfate  (cytosol)
2. Thiosulfate Reductase (TSULR3e), EC 2.8.1.3
   2 Reduced glutathione + Thiosulfate <-> Oxidized glutathione + Hydrogen sulfide + Sulfite  (cytosol)

Respiration
1. Polyphosphate kinase (PPK2r)
   ATP + Diphosphate -> ADP + Inorganic triphosphate  (cytosol)
   Genes: ppk2 or WP_058914582.1
2. Polyphosphate kinase (PPKr)
   ATP + Phosphate -> ADP + Diphosphate  (cytosol)
   Genes: ppk2

Redox Metabolism
1. Peroxidase (multiple substrates) (PRDX), EC 1.11.1.7
   Hydrogen peroxide + Methanol -> Formaldehyde + 2 H2O  (cytosol)

Nucleotides and nucleic acids
1. Phosphoribosylformylglycinamidine synthase (PRFGS_1), EC 6.3.5.3
   ATP + N2-Formyl-N1-(5-phospho-D-ribosyl)glycinamide + L-Glutamine + H2O -> ADP + 2-(Formamido)-N1-(5-phospho-D-ribosyl)acetamidine + L-Glutamate + 2 H+ + Phosphate  (cytosol)
   Genes: purS and WP_002776057.1 and purL
2. Uricase (URIC), EC 1.7.3.3
   2 H2O + O2 + Urate -> Allantoin + CO2 + Hydrogen peroxide  (cytosol)
   Genes: WP_058914645.1

Pentose and glucuronate interconversions
1. RBK Dr (RBK_Dr), EC 2.7.1.16, 2.7.1.47
   ATP + D-Ribulose -> ADP + H+ + D-Ribulose 5-phosphate  (cytosol)

Alanine, aspartate and glutamate metabolism
1. Serine-pyruvate aminotransferase (SPTc), EC 2.6.1.51
   Pyruvate + L-Serine <-> L-Alanine + Hydroxypyruvate  (cytosol)

Oxidoreduction of electron transfer metabolites
1. Succinyl-coA reductase (NADPH) (SSCOARy), EC 1.2.1.76
   H+ + NADPH + Succinyl-CoA <-> CoA + NADP+ + Succinic semialdehyde  (cytosol)

FUM transport
1. Succinate:fumarate antiporter (SUCFUMt)
   Succinate [cytosol] + Fumarate [extracellular space] <-> Fumarate [cytosol] + Succinate [extracellular space]
   Genes: WP_002778798.1 or WP_002792154.1

Glycine, serine, alanine, and threonine metabolism
1. L-allo-Threonine Aldolase (THRA2i), EC 4.1.2.5
   L-Allo-threonine -> Acetaldehyde + Glycine  (cytosol)

Nucleotide interconversion
1. TMDSf, EC 2.1.1.45
   DUMP + Reduced FMN + 5,10-Methylenetetrahydrofolate -> DTMP + FMN + 5,6,7,8-Tetrahydrofolate  (cytosol)
   Genes: thyX

Aromatic Compounds Degradation, Toluene Pathway
1. Toluene monooxygenase  pWW0 (XMO), EC 1.14.13, 1.14.13.
   H+ + NADH + O2 + Toluene -> H2O + NAD+ + Benzyl alcohol  (cytosol)